Cardiolipin Biosynthesis CL(i-12:0/i-18:0/i-14:0/a-25:0)[rac] (SMP0523138, PW551081)

Organism: Mus musculus
Category: Metabolite Pathway / Metabolic
Propagated by homology from PW481025

Summary
Cardiolipin (CL) is an important component of the inner mitochondrial membrane where it constitutes about 20% of the total lipid composition. It is essential for the optimal function of numerous enzymes that are involved in mitochondrial energy metabolism (Wikipedia). Cardiolipin biosynthesis occurs mainly in the mitochondria, but there also exists an alternative synthesis route for CDP-diacylglycerol that takes place in the endoplasmic reticulum. This second route may supplement this pathway. All membrane-localized enzymes are coloured dark green in the image. First, dihydroxyacetone phosphate (or glycerone phosphate) from glycolysis is used by the cytosolic enzyme glycerol-3-phosphate dehydrogenase [NAD(+)] to synthesize sn-glycerol 3-phosphate. Second, the mitochondrial outer membrane enzyme glycerol-3-phosphate acyltransferase esterifies an acyl-group to the sn-1 position of sn-glycerol 3-phosphate to form 1-acyl-sn-glycerol 3-phosphate (lysophosphatidic acid or LPA). Third, the enzyme 1-acyl-sn-glycerol-3-phosphate acyltransferase converts LPA into phosphatidic acid (PA or 1,2-diacyl-sn-glycerol 3-phosphate) by esterifying an acyl-group to the sn-2 position of the glycerol backbone. PA is then transferred to the inner mitochondrial membrane to continue cardiolipin synthesis. Fourth, magnesium-dependent phosphatidate cytidylyltransferase catalyzes the conversion of PA into CDP-diacylglycerol. Fifth, CDP-diacylglycerol--glycerol-3-phosphate 3-phosphatidyltransferase synthesizes phosphatidylglycerophosphate (PGP). Sixth, phosphatidylglycerophosphatase and protein-tyrosine phosphatase dephosphorylates PGP to form phosphatidylglycerol (PG). Last, cardiolipin synthase catalyzes the synthesis of cardiolipin by transferring a phosphatidyl group from a second CDP-diacylglycerol to PG. It requires a divalent metal cation cofactor.

Reactions among these elements
1. Dihydroxyacetone phosphate + NADH => Glycerol 3-phosphate + NAD; enzyme: Glycerol-3-phosphate dehydrogenase [NAD(+)], cytoplasmic (Gpd1)
2. Isododecanoyl-CoA + Glycerol 3-phosphate => Coenzyme A + LysoPA(i-12:0/0:0); enzyme: Glycerol-3-phosphate acyltransferase
3. LysoPA(i-12:0/0:0) + Isooctadecanoyl-CoA => PA(i-12:0/i-18:0) + Coenzyme A; enzyme: 1-Acyl-sn-glycerol-3-phosphate acyltransferase epsilon
4. Cytidine triphosphate + PA(i-12:0/i-18:0) => Pyrophosphate + CDP-DG(i-12:0/i-18:0); enzyme: Phosphatidate cytidylyltransferase 2
5. CDP-DG(i-12:0/i-18:0) + Glycerol 3-phosphate => PGP(i-12:0/i-18:0) + Cytidine monophosphate; enzyme: CDP-diacylglycerol--glycerol-3-phosphate 3-phosphatidyltransferase, mitochondrial

Proteins
Glycerol-3-phosphate dehydrogenase [NAD(+)], cytoplasmic (Gpd1, P13707); Glycerol-3-phosphate dehydrogenase [NAD(+)], cytoplasmic (Gpd1, Q5DTS5); 1-Acyl-sn-glycerol-3-phosphate acyltransferase epsilon (Agpat5, Q9D1E8); 1-acyl-sn-glycerol-3-phosphate acyltransferase epsilon (Agpat5, Q8CGN6); Phosphatidate cytidylyltransferase 2 (Cds2, Q99L43); Phosphatidate cytidylyltransferase 2 (Cds2, Q6NSU1); CDP-diacylglycerol--glycerol-3-phosphate 3-phosphatidyltransferase, mitochondrial (Pgs1, Q8BHF7); CDP-diacylglycerol--glycerol-3-phosphate 3-phosphatidyltransferase, mitochondrial (Pgs1, Q8R4R7); Phosphatidylglycerophosphatase and protein-tyrosine phosphatase 1 (Ptpmt1, Q66GT5); Phosphatidylglycerophosphatase and protein-tyrosine phosphatase 1 (Ptpmt1, Q9D622); Glycerol-3-phosphate acyltransferase; Cardiolipin synthase

Genes in the diagram
Gpam, Crls1

Metabolites
CDP-DG(i-12:0/i-18:0); CDP-DG(i-14:0/a-25:0); Coenzyme A; Cytidine monophosphate; Cytidine triphosphate; Dihydroxyacetone phosphate; Glycerol 3-phosphate; Hydrogen Ion; Isododecanoyl-CoA; Isooctadecanoyl-CoA; LysoPA(i-12:0/0:0); NAD; NADH; PA(i-12:0/i-18:0); PG(16:0/16:0); PGP(i-12:0/i-18:0); Phosphate; Pyrophosphate; Water

References
PMID 3027100, PMID 3755721, PMID 3015943, PMID 1721057, PMID 16682971, PMID 16141072